One subsystem of 1496.6003.PATRIC.KEGGprot.bhi (csbl/cdifficile_diet_interactions), a genome-scale metabolic model of an organism or community that the file does not name: 8 reactions and 15 genes.
The model file names no subsystems; reactions are grouped by the subsystem or pathway that their identifiers have in BiGG, VMH, KEGG or MetaCyc, so a group may be only a fragment of its pathway.
The model names genes by KEGG entries, such as spoi:IMCC21906_03046. These are probably homologs, not this organism's own genes.

- Glyceride + H2O ⇌ Carboxylic acid + H+ + Glycerol in the cytosol. Monoacylglycerol Acylhydrolase (EC 3.1.1.23, 3.1.1.79), encoded by spoi:IMCC21906_03046 or pob:LPB03_09055.
- Glycerol + ATP ⇌ ADP + Glycerol-3-phosphate + H+ in the cytosol. ATP:glycerol 3-phosphotransferase (EC 2.7.1.30), encoded by cdf:CD630_07410 or cdf:CD630_13820.
- Glycerol-3-phosphate + H2O → Glycerol + Phosphate in the cytosol. Sn-Glycerol-3-Phosphate Phosphohydrolase (EC 3.1.3.21), encoded by vig:BKP57_15180.
- H2O + NAD + D-Glyceraldehyde → NADH + 2 H+ + Glycerate in the cytosol. D-Glyceraldehyde:Nad+ Oxidoreductase (EC 1.2.1.3), encoded by cdf:CD630_22060.
- Triglyceride + CoA ⇌ Acyl-CoA + 1,2-Diacyl-sn-glycerol in the cytosol. Acyl-Coa:1,2-Diacyl-Sn-Glycerol O-Acyltransferase (EC 2.3.1.20), encoded by sals:SLNWT_5536.
- 1,2-Diacyl-sn-glycerol + UDP-glucose ⇌ Glcbeta1->3acyl2Gro + UDP in the cytosol. UDPglucose:1,2-diacylglycerol 3-D-glucosyltransferase (EC 2.4.1.157, 2.4.1.336), encoded by cdf:CD630_13440 or tur:AT726_09390 or tnr:Thena_0183 or mpz:Marpi_0366 or cdf:CD630_00190.
- Glcbeta1->3acyl2Gro + UDP-glucose ⇌ Diglucosyl-diacylglycerol + UDP in the cytosol. Diglucosyl diacylglycerol synthase (EC 2.4.1.-, 2.4.1.315), encoded by cdf:CD630_13440 or tur:AT726_09390 or cdf:CD630_00190.
- ATP + 1,2-Diacyl-sn-glycerol ⇌ 1,2-diacyl-sn-glycerol 3-phosphate + ADP + H+ in the cytosol. ATP:1,2-diacylglycerol 3-phosphotransferase (EC 2.7.1.107), encoded by pdc:CDIF630_02283 or apr:Apre_0330 or cdf:CD630_24390.

Genes: cdf:CD630_07410, cdf:CD630_13820, cdf:CD630_13440, tur:AT726_09390, cdf:CD630_00190, tnr:Thena_0183, mpz:Marpi_0366, spoi:IMCC21906_03046, pob:LPB03_09055, pdc:CDIF630_02283, apr:Apre_0330, cdf:CD630_24390, vig:BKP57_15180, cdf:CD630_22060, sals:SLNWT_5536

Subsystem: Glycerolipid metabolism